One subsystem of model_thermofilum_v4 (SophiaSantos/DesignOptimizationMicrobialCommunities), a genome-scale metabolic model of an organism or community that the file does not name: 20 reactions and 26 genes.

1. ATP + H2O + L-Isoleucine + tRNA(Ile) => Diphosphate + AMP + L-Isoleucyl-tRNA(Ile), EC 6.1.1.5
   L-Isoleucine + ATP + H2O + tRNA(Ile) -> Diphosphate + L-Isoleucyl-tRNA(Ile) + AMP  (cytoplasmic)
   Genes: N186_RS01530

2. ATP + H2O + L-Tryptophan + tRNA(Trp) => Diphosphate + AMP + L-Tryptophanyl-tRNA(Trp), EC 6.1.1.2
   L-Tryptophan + tRNA(Trp) + ATP + H2O -> Diphosphate + AMP + L-Tryptophanyl-tRNA(Trp)  (cytoplasmic)
   Genes: N186_RS04155

3. ATP + H2O + L-Aspartate + tRNA(Asp) => Diphosphate + AMP + L-Aspartyl-tRNA(Asp), EC 6.1.1.12, 6.1.1.23
   tRNA(Asp) + L-Aspartate + ATP + H2O -> Diphosphate + L-Aspartyl-tRNA(Asp) + AMP  (cytoplasmic)
   Genes: N186_RS02205

4. ATP + H2O + L-Tyrosine + tRNA(Tyr) => Diphosphate + AMP + L-Tyrosyl-tRNA(Tyr), EC 6.1.1.1
   tRNA(Tyr) + ATP + H2O + L-Tyrosine -> Diphosphate + AMP + L-Tyrosyl-tRNA(Tyr)  (cytoplasmic)
   Genes: N186_RS07695 or N186_RS07210

5. ATP + H2O + L-Threonine + tRNA(Thr) => L-Threonyl-tRNA(Thr) + Diphosphate + AMP, EC 6.1.1.3
   L-Threonine + tRNA(Thr) + ATP + H2O -> Diphosphate + AMP + L-Threonyl-tRNA(Thr)  (cytoplasmic)
   Genes: N186_RS06775 or N186_RS04980

6. ATP + H2O + L-Glutamine + tRNA(Gln) => Diphosphate + AMP + Glutaminyl-tRNA, EC 6.1.1.18
   L-Glutamine + ATP + H2O + tRNA(Gln) -> Glutaminyl-tRNA + Diphosphate + AMP  (cytoplasmic)

7. ATP + H2O + L-Leucine + tRNA(Leu) => Diphosphate + AMP + L-Leucyl-tRNA, EC 6.1.1.4
   L-Leucine + ATP + H2O + tRNA(Leu) -> Diphosphate + AMP + L-Leucyl-tRNA  (cytoplasmic)
   Genes: N186_RS04150 or N186_RS01740

8. ATP + H2O + L-Arginine + tRNA(Arg) => Diphosphate + AMP + L-Arginyl-tRNA(Arg), EC 6.1.1.19
   ATP + L-Arginine + H2O + tRNA(Arg) -> Diphosphate + L-Arginyl-tRNA(Arg) + AMP  (cytoplasmic)
   Genes: N186_RS04100

9. ATP + H2O + L-Glutamate + tRNA(Glu) => Diphosphate + AMP + L-Glutamyl-tRNA(Glu), EC 6.1.1.17, 6.1.1.24
   ATP + H2O + L-Glutamate + tRNA(Glu) -> Diphosphate + L-Glutamyl-tRNA(Glu) + AMP  (cytoplasmic)
   Genes: N186_RS05385

10. ATP + H2O + L-Serine + tRNA(Ser) => Diphosphate + AMP + L-Seryl-tRNA(Ser), EC 6.1.1.11
   L-Serine + tRNA(Ser) + ATP + H2O -> Diphosphate + AMP + L-Seryl-tRNA(Ser)  (cytoplasmic)
   Genes: N186_RS02980

11. ATP + H2O + L-Lysine + tRNA(Lys) => L-Lysyl-tRNA + Diphosphate + AMP, EC 6.1.1.6
   L-Lysine + tRNA(Lys) + ATP + H2O -> L-Lysyl-tRNA + Diphosphate + AMP  (cytoplasmic)
   Genes: N186_RS05285 or N186_RS07685

12. ATP + H2O + L-Cysteine + tRNA(Cys) => Diphosphate + AMP + L-Cysteinyl-tRNA(Cys), EC 6.1.1.16
   L-Cysteine + tRNA(Cys) + ATP + H2O -> Diphosphate + L-Cysteinyl-tRNA(Cys) + AMP  (cytoplasmic)
   Genes: N186_RS03170

13. ATP + H2O + L-Proline + tRNA(Pro) => Diphosphate + AMP + L-Prolyl-tRNA(Pro), EC 6.1.1.15
   tRNA(Pro) + ATP + H2O + L-Proline -> Diphosphate + AMP + L-Prolyl-tRNA(Pro)  (cytoplasmic)
   Genes: N186_RS05445

14. ATP + H2O + L-Alanine + tRNA(Ala) => Diphosphate + AMP + L-Alanyl-tRNA, EC 6.1.1.7
   L-Alanine + tRNA(Ala) + ATP + H2O -> L-Alanyl-tRNA + Diphosphate + AMP  (cytoplasmic)
   Genes: N186_RS01900

15. ATP + H2O + L-Asparagine + tRNA(Asn) => Diphosphate + AMP + L-Asparaginyl-tRNA(Asn), EC 6.1.1.22
   tRNA(Asn) + L-Asparagine + ATP + H2O -> Diphosphate + L-Asparaginyl-tRNA(Asn) + AMP  (cytoplasmic)
   Genes: N186_RS02460

16. ATP + H2O + L-Histidine + tRNA(His) => Diphosphate + AMP + L-Histidyl-tRNA(His), EC 6.1.1.21
   L-Histidine + tRNA(His) + ATP + H2O -> Diphosphate + L-Histidyl-tRNA(His) + AMP  (cytoplasmic)
   Genes: N186_RS04470

17. ATP + H2O + L-Methionine + tRNA(Met) => Diphosphate + AMP + L-Methionyl-tRNA, EC 6.1.1.10
   L-Methionine + tRNA(Met) + ATP + H2O -> Diphosphate + AMP + L-Methionyl-tRNA  (cytoplasmic)
   Genes: N186_RS04280 or N186_RS01390

18. ATP + H2O + L-Valine + tRNA(Val) => Diphosphate + AMP + L-Valyl-tRNA(Val), EC 6.1.1.9
   tRNA(Val) + L-Valine + ATP + H2O -> Diphosphate + L-Valyl-tRNA(Val) + AMP  (cytoplasmic)
   Genes: N186_RS02545

19. ATP + H2O + Glycine + tRNA(Gly) => Diphosphate + AMP + Glycyl-tRNA(Gly), EC 6.1.1.14
   Glycine + tRNA(Gly) + ATP + H2O -> Diphosphate + Glycyl-tRNA(Gly) + AMP  (cytoplasmic)
   Genes: N186_RS02295

20. ATP + H2O + L-Phenylalanine + tRNA(Phe) => Diphosphate + AMP + L-Phenylalanyl-tRNA(Phe), EC 6.1.1.20
   L-Phenylalanine + ATP + H2O + tRNA(Phe) -> Diphosphate + AMP + L-Phenylalanyl-tRNA(Phe)  (cytoplasmic)
   Genes: N186_RS08530 or N186_RS06715 or N186_RS06150

Genes: N186_RS01530, N186_RS04155, N186_RS02205, N186_RS07695, N186_RS07210, N186_RS06775, N186_RS04980, N186_RS04150, N186_RS01740, N186_RS04100, N186_RS05385, N186_RS02980, N186_RS05285, N186_RS07685, N186_RS03170, N186_RS05445, N186_RS01900, N186_RS02460, N186_RS04470, N186_RS04280, N186_RS01390, N186_RS02545, N186_RS02295, N186_RS08530, N186_RS06715, N186_RS06150

Subsystem: Aminoacyl-tRNA biosynthesis